Organism: Methylobacterium radiotolerans JCM 2831
Category: Metabolite Pathway / Metabolic
Propagated by homology from SMP0001000

Description:
Histidine biosynthesis starts with a product of PRPP biosynthesis pathway, phosphoribosyl pyrophosphate which interacts with a hydrogen ion through an ATP phosphoribosyltransferase resulting in an pyrophosphate and a phosphoribosyl-ATP. The phosphoribosyl-ATP interacts with water through a phosphoribosyl-AMP cyclohydrolase / phosphoribosyl-ATP pyrophosphatase resulting in the release of pyrophosphate, hydrogen ion and a phosphoribosyl-AMP. The same enzyme proceeds to interact with phosphoribosyl-AMP and water resulting in a 1-(5'-Phosphoribosyl)-5-amino-4-imidazolecarboxamide. The product is then isomerized by a N-(5'-phospho-L-ribosyl-formimino)-5-amino-1-(5'-phosphoribosyl)-4-imidazolecarboxamide isomerase resulting in a PhosphoribosylformiminoAICAR-phosphate, which reacts with L-glutamine through an imidazole glycerol phosphate synthase resulting in a L-glutamic acid, hydrogen ion, 5-aminoimidazole-4-carboxamide and a D-erythro-imidazole-glycerol-phosphate. D-erythro-imidazole-glycerol-phosphate reacts with a imidazoleglycerol-phosphate dehydratase / histidinol-phosphatase, dehydrating the compound and resulting in a imidazole acetol-phosphate. Next, imidazole acetol-phosphate reacts with L-glutamic acid through a histidinol-phosphate aminotransferase, releasing oxoglutaric acid and L-histidinol-phosphate. The latter compound interacts with water and a imidazoleglycerol-phosphate dehydratase / histidinol-phosphatase resulting in L-histidinol and phosphate. L-histidinol interacts with a NAD-driven histidinol dehydrogenase resulting in a Histidinal. Histidinal in turn reacts with water in a NAD driven histidinal dehydrogenase resulting in L-Histidine. L-Histidine then represses ATP phosphoribosyltransferase, regulation its own biosynthesis.

Pathway: Secondary Metabolites: Histidine Biosynthesis (SMP0465233)